Exchange and demand reactions in Cupriavidus necator H16
Subsystem of RehMBEL1391 (m-jahn/genome-scale-models), a genome-scale metabolic model of Cupriavidus necator H16. It holds 176 reactions.

Boundary reactions, extracellular space, leaves the system: L-Glutamine; D-Galactonate; Tetradecanoic acid; 1,5-Diaminopentane; 3-Hydroxybenzoate; Glycolate; Acetoacetate; Fumarate; D-Methionine; Acetate; Octadecanoic acid; Isomaltose; Deoxycytidine; L-Rhamnose; Cytidine; D-Lactate; L-Carnitine; Thiamin; 2-Hydroxybutanoic acid; Fe2+; L-Phenylalanine; D-Glycerate 2-phosphate; L-Valine; Thymidine; L-Alanine; trans-3-Hydroxycinnamate; L-Idonate; gamma-butyrobetaine; Citrate; Deoxyadenosine; Catechol; Adenosine; L-Glutamate; Benzoate; Glycine; Guanosine; Phenol; Thiosulfate; L-Tartaric acid; Cellopentaose; L-Cysteine; Pyruvate; Deoxyuridine; Isocitrate; Guanine; N-Acetyl-D-glucosamine; Spermidine; Cytosine; Adipate; Urocanate; Maltose; D-Glucosamine; (S)-5-Oxo-2,5-dihydrofuran-2-acetate; Poly-beta-hydroxybutyrate; Galactitol; L-Aspartate; Maltohexaose; Deoxyguanosine; Cob(I)alamin; L-Methionine; Cyanate; Uridine; Succinate; 4-Hydroxybutanoic acid; D-Glucuronate; D-Sorbitol; Acetaldehyde; Trehalose; 2,5-Dihydroxybenzoate; Nitrite; Urea; Adenine; Melibiose; L-Ascorbate; Uracil; L-Asparagine; L-Histidine; D-Glucose 6-phosphate; 1-Butanol; Inosine; Phenylpropanoate; D-Alanine; Deoxyinosine; N-Acetyl-D-mannosamine; Butanoic acid; Maltotriose; (S)-Propane-1,2-diol; 2-Oxobutanoate; Nicotinate; L-Isoleucine; Glycerol 3-phosphate; L-Ornithine; Toluene; L-Arginine; 3-(3-Hydroxy-phenyl)-propanoic acid; N-Acetylneuraminate; arsenite; L-Threonine; L-Fucose; D-Ribose; Glycerol; cis,cis-Muconate; alpha-Oxo-benzeneacetic acid; D-Galactarate; 3-Phospho-D-glycerate; Nicotinamide; 4-Aminobutanoate; L-Proline; L-Arabinose; Formate; Hexadecanoate; 4-Hydroxyphenylacetate; Maltotetraose; Phenylacetic acid; L-Fucose 1-phosphate; (R)-3-Hydroxybutanoate; Anthranilate; D-Mannose 6-phosphate; D-Mannitol; Glyoxylate; 4-Fluoro-L-threonine; 6-Chlorohydroxyquinol; CO2; acon-C; L-Lysine; Kynurenate; 4-Fluorobenzoate; Propionate; Biphenyl-2,3-diol; (R)-Pantothenate; Putrescine; D-Gluconate; D-Mannose; L-Malate; Taurine; Meso-2,6-Diaminoheptanedioate; L-Leucine; 2-Dehydro-3-deoxy-D-gluconate; L-Tryptophan; D-Lactate; Choline; L-Serine; Xanthine; Glycerone; 3,4-Dihydroxybenzoate; D-Glyceraldehyde; Lactose; (9Z)-Octadecenoic acid; L-Kynurenine; Ethanol.
Boundary reactions, extracellular space, leaves the system: Glycine betaine; Indole 2,3-Benzopyrrole; D-Serine; L-Tyrosine; Nitrate; Benzaldehyde; 4-Cresol; Hypoxanthine; Allantoin; 4-Hydroxybenzoate; Xanthosine.
Boundary reactions, cytosol, leaves the system: biomass.
Boundary reactions, extracellular space, both ways: Magnesium; Phosphate; Co2+; Chloride; potassium; Fe3+; Sulfate; D-Fructose; Ammonium; Sodium; Oxygen; Molybdate; H2O; H+.